Pseudomonas_aeruginosa_T6313_SEED_model (liaochen1988/Source_code_for_Pseudomonas_Metabolomics_Paper): Citrate cycle (TCA cycle)
Organism: Pseudomonas aeruginosa
10 reactions and 14 genes.
The model file names no subsystems; reactions are grouped by the subsystem or pathway that their identifiers have in BiGG, VMH, KEGG or MetaCyc, so a group may be only a fragment of its pathway.

reaction | equation | compartment | EC | gene rule | PMID
rxn00285_c0: Succinate:CoA ligase (ADP-forming) | ATP + CoA + Succinate ⇌ ADP + Phosphate + Succinyl-CoA | cytosol_0 | 6.2.1.5 | fig|287.6629.peg.4108 and fig|287.6629.peg.4107 | -
rxn01872_c0: succinyl-CoA:enzyme N6-(dihydrolipoyl)lysine S-succinyltransferase | Succinyl-CoA + Dihydrolipoamide ⇌ CoA + S-Succinyldihydrolipoamide | cytosol_0 | 2.3.1.61 | fig|287.6629.peg.4110 | -
rxn02376_c0: 3-Carboxy-1-hydroxypropyl-ThPP:lipoamde | Lipoamide + 3-Carboxy-1-hydroxypropyl-ThPP ⇌ TPP + S-Succinyldihydrolipoamide | cytosol_0 | 1.2.4.2 | fig|287.6629.peg.4111 or fig|287.6629.peg.6279 | -
rxn00441_c0: 2-Oxoglutarate:Thiamin diphosphate 2-oxidoreductase(decarboxylating | 2-Oxoglutarate + TPP + H+ → CO2 + 3-Carboxy-1-hydroxypropyl-ThPP | cytosol_0 | 1.2.4.2 | fig|287.6629.peg.4111 or fig|287.6629.peg.6279 | -
rxn00799_c0: S malate hydro lyase fumarate forming | L-Malate ⇌ H2O + Fumarate | cytosol_0 | 4.2.1.2 | fig|287.6629.peg.5138 or (fig|287.6629.peg.4877 or fig|287.6629.peg.5278) | -
rxn01387_c0: Isocitrate:NADP+ oxidoreductase (decarboxylating) | NADP + Isocitrate ⇌ NADPH + H+ + Oxalosuccinate | cytosol_0 | 1.1.1.42 | fig|287.6629.peg.2784 or fig|287.6629.peg.2785 | -
rxn00199_c0: oxalosuccinate carboxy lyase 2 oxoglutarate forming | H+ + Oxalosuccinate → CO2 + 2-Oxoglutarate | cytosol_0 | 1.1.1.42, 4.1.1.- | fig|287.6629.peg.2785 or fig|287.6629.peg.2784 | -
rxn01388_c0: isocitrate hydro lyase cis aconitate forming | Isocitrate ⇌ H2O + cis-Aconitate | cytosol_0 | 4.2.1.3 | fig|287.6629.peg.3900 or (fig|287.6629.peg.4138 and (fig|287.6629.peg.4138 or fig|287.6629.peg.3900)) | -
rxn00974_c0: citrate hydro lyase cis aconitate forming | Citrate ⇌ H2O + cis-Aconitate | cytosol_0 | 4.2.1.3, 4.2.1.4 | fig|287.6629.peg.3900 or ((fig|287.6629.peg.3900 or fig|287.6629.peg.4138) and fig|287.6629.peg.4138) | -
rxn00256_c0: acetyl CoA oxaloacetate C acetyltransferase thioester hydrolysing | H2O + Acetyl-CoA + Oxaloacetate → CoA + H+ + Citrate | cytosol_0 | 2.3.3.1, 2.3.3.16, 2.3.3.3 | fig|287.6629.peg.4116 or fig|287.6629.peg.1296 | -

Genes: fig|287.6629.peg.2785, fig|287.6629.peg.2784, fig|287.6629.peg.4111, fig|287.6629.peg.6279, fig|287.6629.peg.4110, fig|287.6629.peg.4108, fig|287.6629.peg.4107, fig|287.6629.peg.5138, fig|287.6629.peg.4877, fig|287.6629.peg.5278, fig|287.6629.peg.3900, fig|287.6629.peg.4138, fig|287.6629.peg.4116, fig|287.6629.peg.1296